Transport reactions in Homo sapiens (part 17 of 23)
Subsystem of blankName (saracardoso/Metabolic_Models), a genome-scale metabolic model of Homo sapiens. It holds 4034 reactions and 586 genes.

2920. Transport of ArgArgLys, Extracellular (MAR10749)
   H+ [extracellular] + Arginyl-Arginyl-Lysine [extracellular] => H+ [cytosol] + Arginyl-Arginyl-Lysine [cytosol]
   Genes: SLC15A1 or SLC15A2 Closed in the default model.

2921. Transport of ArgArgMet, Extracellular (MAR10750)
   H+ [extracellular] + Arginyl-Arginyl-Metheonine [extracellular] => H+ [cytosol] + Arginyl-Arginyl-Metheonine [cytosol]
   Genes: SLC15A1 or SLC15A2 Closed in the default model.

2922. Transport of ArgCysGly, Extracellular (MAR10751)
   H+ [extracellular] + Arginyl-Cystinyl-Glycine [extracellular] => H+ [cytosol] + Arginyl-Cystinyl-Glycine [cytosol]
   Genes: SLC15A1 or SLC15A2 Closed in the default model.

2923. Transport of ArgCysSer, Extracellular (MAR10752)
   H+ [extracellular] + Arginyl-Cystinyl-Serine [extracellular] => H+ [cytosol] + Arginyl-Cystinyl-Serine [cytosol]
   Genes: SLC15A1 or SLC15A2 Closed in the default model.

2924. Transport of ArgGluGlu, Extracellular (MAR10753)
   H+ [extracellular] + Arginyl-Glutamyl-Glutamate [extracellular] => H+ [cytosol] + Arginyl-Glutamyl-Glutamate [cytosol]
   Genes: SLC15A1 or SLC15A2 Closed in the default model.

2925. Transport of ArgGluPro, Extracellular (MAR10754)
   H+ [extracellular] + Arginyl-Glutamyl-Proline [extracellular] => H+ [cytosol] + Arginyl-Glutamyl-Proline [cytosol]
   Genes: SLC15A1 or SLC15A2 Closed in the default model.

2926. Transport of ArgGlyGly, Extracellular (MAR10755)
   H+ [extracellular] + Arginyl-Glycyl-Glycine [extracellular] => H+ [cytosol] + Arginyl-Glycyl-Glycine [cytosol]
   Genes: SLC15A1 or SLC15A2 Closed in the default model.

2927. Transport of ArgHisThr, Extracellular (MAR10756)
   H+ [extracellular] + Arginyl-Histidyl-Threonine [extracellular] => H+ [cytosol] + Arginyl-Histidyl-Threonine [cytosol]
   Genes: SLC15A1 or SLC15A2 Closed in the default model.

2928. Transport of ArgLeuPhe, Extracellular (MAR10757)
   H+ [extracellular] + Arginyl-Leucyl-Phenylalanine [extracellular] => H+ [cytosol] + Arginyl-Leucyl-Phenylalanine [cytosol]
   Genes: SLC15A1 or SLC15A2 Closed in the default model.

2929. Transport of ArgLysAsp, Extracellular (MAR10758)
   H+ [extracellular] + Arginyl-Lysyl-Aspartate [extracellular] => H+ [cytosol] + Arginyl-Lysyl-Aspartate [cytosol]
   Genes: SLC15A1 or SLC15A2 Closed in the default model.

2930. Transport of ArgPheArg, Extracellular (MAR10759)
   H+ [extracellular] + Arginyl-Phenylalanine-Arginine [extracellular] => H+ [cytosol] + Arginyl-Phenylalanine-Arginine [cytosol]
   Genes: SLC15A1 or SLC15A2 Closed in the default model.

2931. Transport of ArgProMet, Extracellular (MAR10760)
   H+ [extracellular] + Arginyl-Prolyl-Methionine [extracellular] => H+ [cytosol] + Arginyl-Prolyl-Methionine [cytosol]
   Genes: SLC15A1 or SLC15A2 Closed in the default model.

2932. Transport of ArgProThr, Extracellular (MAR10761)
   H+ [extracellular] + Arginyl-Prolyl-Threonine [extracellular] => H+ [cytosol] + Arginyl-Prolyl-Threonine [cytosol]
   Genes: SLC15A1 or SLC15A2 Closed in the default model.

2933. Transport of ArgSerSer, Extracellular (MAR10762)
   H+ [extracellular] + Arginyl-Seryl-Serine [extracellular] => H+ [cytosol] + Arginyl-Seryl-Serine [cytosol]
   Genes: SLC15A1 or SLC15A2 Closed in the default model.

2934. Transport of ArgtyrVal, Extracellular (MAR10763)
   H+ [extracellular] + Argtyrval [extracellular] => H+ [cytosol] + Argtyrval [cytosol]
   Genes: SLC15A1 or SLC15A2 Closed in the default model.

2935. Transport of ArgValCys, Extracellular (MAR10764)
   H+ [extracellular] + Arginyl-Valyl-Cysteine [extracellular] => H+ [cytosol] + Arginyl-Valyl-Cysteine [cytosol]
   Genes: SLC15A1 or SLC15A2 Closed in the default model.

2936. Transport of ArgValTrp, Extracellular (MAR10765)
   H+ [extracellular] + Arginyl-Valyl-Tryptophan [extracellular] => H+ [cytosol] + Arginyl-Valyl-Tryptophan [cytosol]
   Genes: SLC15A1 or SLC15A2 Closed in the default model.

2937. Transport of AsnAsnArg, Extracellular (MAR10766)
   H+ [extracellular] + Asparaginyl-Asparaginyl-Arginine [extracellular] => H+ [cytosol] + Asparaginyl-Asparaginyl-Arginine [cytosol]
   Genes: SLC15A1 or SLC15A2 Closed in the default model.

2938. Transport of AsnCysCys, Extracellular (MAR10767)
   H+ [extracellular] + Asparaginyl-Cysteinyl-Cysteine [extracellular] => H+ [cytosol] + Asparaginyl-Cysteinyl-Cysteine [cytosol]
   Genes: SLC15A1 or SLC15A2 Closed in the default model.

2939. Transport of AsnMetPro, Extracellular (MAR10768)
   H+ [extracellular] + Asparaginyl-Methionyl-Proline [extracellular] => H+ [cytosol] + Asparaginyl-Methionyl-Proline [cytosol]
   Genes: SLC15A1 or SLC15A2 Closed in the default model.

2940. Transport of AsnPheAsp, Extracellular (MAR10769)
   H+ [extracellular] + Asparaginyl-Phenylalanyl-Aspartate [extracellular] => H+ [cytosol] + Asparaginyl-Phenylalanyl-Aspartate [cytosol]
   Genes: SLC15A1 or SLC15A2 Closed in the default model.

2941. Transport of AsnPheCys, Extracellular (MAR10770)
   H+ [extracellular] + Asparaginyl-Phenylalanyl-Cysteine [extracellular] => H+ [cytosol] + Asparaginyl-Phenylalanyl-Cysteine [cytosol]
   Genes: SLC15A1 or SLC15A2 Closed in the default model.

2942. Transport of AsntyrGly, Extracellular (MAR10771)
   H+ [extracellular] + Asparaginyl-Tyrosyl-Glycine [extracellular] => H+ [cytosol] + Asparaginyl-Tyrosyl-Glycine [cytosol]
   Genes: SLC15A1 or SLC15A2 Closed in the default model.

2943. Transport of AsntyrPhe, Extracellular (MAR10772)
   H+ [extracellular] + Asparaginyl-Tyrosyl-Phenylalanine [extracellular] => H+ [cytosol] + Asparaginyl-Tyrosyl-Phenylalanine [cytosol]
   Genes: SLC15A1 or SLC15A2 Closed in the default model.

2944. Transport of AsntyrThr, Extracellular (MAR10773)
   H+ [extracellular] + Asparaginyl-Tyrosyl-Threonine [extracellular] => H+ [cytosol] + Asparaginyl-Tyrosyl-Threonine [cytosol]
   Genes: SLC15A1 or SLC15A2 Closed in the default model.

2945. Transport of AspAlaArg, Extracellular (MAR10774)
   H+ [extracellular] + Asparaginyl-Alanyl-Arginine [extracellular] => H+ [cytosol] + Asparaginyl-Alanyl-Arginine [cytosol]
   Genes: SLC15A1 or SLC15A2 Closed in the default model.

2946. Transport of AspAsnGlu, Extracellular (MAR10775)
   H+ [extracellular] + Aspartyl-Asparaginyl-Glutamate [extracellular] => H+ [cytosol] + Aspartyl-Asparaginyl-Glutamate [cytosol]
   Genes: SLC15A1 or SLC15A2 Closed in the default model.

2947. Transport of AspGlu, Extracellular (MAR10776)
   H+ [extracellular] + Aspartyl-Glutamate [extracellular] => H+ [cytosol] + Aspartyl-Glutamate [cytosol]
   Genes: SLC15A1 or SLC15A2 Closed in the default model.

2948. Transport of AspGluPro, Extracellular (MAR10777)
   H+ [extracellular] + Aspartyl-Glutamyl-Proline [extracellular] => H+ [cytosol] + Aspartyl-Glutamyl-Proline [cytosol]
   Genes: SLC15A1 or SLC15A2 Closed in the default model.

2949. Transport of AspGluTrp, Extracellular (MAR10778)
   H+ [extracellular] + Aspartyl-Glutamyl-Tryptophan [extracellular] => H+ [cytosol] + Aspartyl-Glutamyl-Tryptophan [cytosol]
   Genes: SLC15A1 or SLC15A2 Closed in the default model.

2950. Transport of AspHisCys, Extracellular (MAR10779)
   H+ [extracellular] + Aspartyl-Histidyl-Cysteine [extracellular] => H+ [cytosol] + Aspartyl-Histidyl-Cysteine [cytosol]
   Genes: SLC15A1 or SLC15A2 Closed in the default model.

2951. Transport of AspHisPro, Extracellular (MAR10780)
   H+ [extracellular] + Aspartyl-Histidyl-Proline [extracellular] => H+ [cytosol] + Aspartyl-Histidyl-Proline [cytosol]
   Genes: SLC15A1 or SLC15A2 Closed in the default model.

2952. Transport of AspLysGlu, Extracellular (MAR10781)
   H+ [extracellular] + Aspartyl-Lysyl-Glutamate [extracellular] => H+ [cytosol] + Aspartyl-Lysyl-Glutamate [cytosol]
   Genes: SLC15A1 or SLC15A2 Closed in the default model.

2953. Transport of AspLysHis, Extracellular (MAR10782)
   H+ [extracellular] + Aspartyl-Lysyl-Histidine [extracellular] => H+ [cytosol] + Aspartyl-Lysyl-Histidine [cytosol]
   Genes: SLC15A1 or SLC15A2 Closed in the default model.

2954. Transport of AspMetAsp, Extracellular (MAR10783)
   H+ [extracellular] + Aspartyl-Methionyl-Aspartate [extracellular] => H+ [cytosol] + Aspartyl-Methionyl-Aspartate [cytosol]
   Genes: SLC15A1 or SLC15A2 Closed in the default model.

2955. Transport of AspProLys, Extracellular (MAR10784)
   H+ [extracellular] + Aspartyl-Prolyl-Lysine [extracellular] => H+ [cytosol] + Aspartyl-Prolyl-Lysine [cytosol]
   Genes: SLC15A1 or SLC15A2 Closed in the default model.

2956. Transport of AspValAsn, Extracellular (MAR10785)
   H+ [extracellular] + Aspartyl-Valyl-Asparagine [extracellular] => H+ [cytosol] + Aspartyl-Valyl-Asparagine [cytosol]
   Genes: SLC15A1 or SLC15A2 Closed in the default model.

2957. Transport of CysAsnMet, Extracellular (MAR10786)
   H+ [extracellular] + Cystyl-Asparaginyl-Methionine [extracellular] => H+ [cytosol] + Cystyl-Asparaginyl-Methionine [cytosol]
   Genes: SLC15A1 or SLC15A2 Closed in the default model.

2958. Transport of CysAspPhe, Extracellular (MAR10787)
   H+ [extracellular] + Cystyl-Aspartyl-Phenylalanine [extracellular] => H+ [cytosol] + Cystyl-Aspartyl-Phenylalanine [cytosol]
   Genes: SLC15A1 or SLC15A2 Closed in the default model.

2959. Transport of CysCys, Extracellular (MAR10788)
   H+ [extracellular] + Cystyl-Cysteine [extracellular] => H+ [cytosol] + Cystyl-Cysteine [cytosol]
   Genes: SLC15A1 or SLC15A2 Closed in the default model.

2960. Transport of CysGlnMet, Extracellular (MAR10789)
   H+ [extracellular] + Cystyl-Glutaminyl-Methionine [extracellular] => H+ [cytosol] + Cystyl-Glutaminyl-Methionine [cytosol]
   Genes: SLC15A1 or SLC15A2 Closed in the default model.

2961. Transport of CysGluHis, Extracellular (MAR10790)
   H+ [extracellular] + Cystyl-Glutamyl-Histidine [extracellular] => H+ [cytosol] + Cystyl-Glutamyl-Histidine [cytosol]
   Genes: SLC15A1 or SLC15A2 Closed in the default model.

2962. Transport of CysGluTrp, Extracellular (MAR10791)
   H+ [extracellular] + Cystyl-Glutamyl-Tryptophan [extracellular] => H+ [cytosol] + Cystyl-Glutamyl-Tryptophan [cytosol]
   Genes: SLC15A1 or SLC15A2 Closed in the default model.

2963. Transport of CysLeuThr, Extracellular (MAR10792)
   H+ [extracellular] + Cystyl-Leucyl-Threonine [extracellular] => H+ [cytosol] + Cystyl-Leucyl-Threonine [cytosol]
   Genes: SLC15A1 or SLC15A2 Closed in the default model.

2964. Transport of CysSerMet, Extracellular (MAR10793)
   H+ [extracellular] + Cystyl-Seryl-Methionine [extracellular] => H+ [cytosol] + Cystyl-Seryl-Methionine [cytosol]
   Genes: SLC15A1 or SLC15A2 Closed in the default model.

2965. Transport of CystyrAsn, Extracellular (MAR10794)
   H+ [extracellular] + Cystyl-Tyrosyl-Asparagine [extracellular] => H+ [cytosol] + Cystyl-Tyrosyl-Asparagine [cytosol]
   Genes: SLC15A1 or SLC15A2 Closed in the default model.

2966. Transport of GlnAsnGln, Extracellular (MAR10795)
   H+ [extracellular] + Glutaminyl-Asparaginyl-Glutamine [extracellular] => H+ [cytosol] + Glutaminyl-Asparaginyl-Glutamine [cytosol]
   Genes: SLC15A1 or SLC15A2 Closed in the default model.

2967. Transport of GlnHisHis, Extracellular (MAR10796)
   H+ [extracellular] + Glutaminyl-Histidyl-Histidine [extracellular] => H+ [cytosol] + Glutaminyl-Histidyl-Histidine [cytosol]
   Genes: SLC15A1 or SLC15A2 Closed in the default model.

2968. Transport of GlnHisLys, Extracellular (MAR10797)
   H+ [extracellular] + Glutaminyl-Histidyl-Lysine [extracellular] => H+ [cytosol] + Glutaminyl-Histidyl-Lysine [cytosol]
   Genes: SLC15A1 or SLC15A2 Closed in the default model.

2969. Transport of GlnLysLys, Extracellular (MAR10798)
   H+ [extracellular] + Glutaminyl-Lysyl-Lysine [extracellular] => H+ [cytosol] + Glutaminyl-Lysyl-Lysine [cytosol]
   Genes: SLC15A1 or SLC15A2 Closed in the default model.

2970. Transport of GlnLysTrp, Extracellular (MAR10799)
   H+ [extracellular] + Glutaminyl-Lysyl-Tryptophan [extracellular] => H+ [cytosol] + Glutaminyl-Lysyl-Tryptophan [cytosol]
   Genes: SLC15A1 or SLC15A2 Closed in the default model.

2971. Transport of GlnProGlu, Extracellular (MAR10800)
   H+ [extracellular] + Glutaminyl-Prolyl-Glutamate [extracellular] => H+ [cytosol] + Glutaminyl-Prolyl-Glutamate [cytosol]
   Genes: SLC15A1 or SLC15A2 Closed in the default model.

2972. Transport of GlnTrpGlu, Extracellular (MAR10801)
   H+ [extracellular] + Glutaminyl-Tryptophanyl-Glutamate [extracellular] => H+ [cytosol] + Glutaminyl-Tryptophanyl-Glutamate [cytosol]
   Genes: SLC15A1 or SLC15A2 Closed in the default model.

2973. Transport of GlntyrLeu, Extracellular (MAR10802)
   H+ [extracellular] + Glutaminyl-Tyrosyl-Leucine [extracellular] => H+ [cytosol] + Glutaminyl-Tyrosyl-Leucine [cytosol]
   Genes: SLC15A1 or SLC15A2 Closed in the default model.

2974. Transport of GluArgLeu, Extracellular (MAR10803)
   H+ [extracellular] + Glutaminyl-Arginyl-Leucine [extracellular] => H+ [cytosol] + Glutaminyl-Arginyl-Leucine [cytosol]
   Genes: SLC15A1 or SLC15A2 Closed in the default model.

2975. Transport of GluAsnLeu, Extracellular (MAR10804)
   H+ [extracellular] + Glutaminyl-Asparaginyl-Leucine [extracellular] <=> H+ [cytosol] + Glutaminyl-Asparaginyl-Leucine [cytosol]
   Genes: SLC15A1 or SLC15A2

2976. Transport of GluGlu, Extracellular (MAR10805)
   H+ [extracellular] + Glutamyl-Glutamate [extracellular] => H+ [cytosol] + Glutamyl-Glutamate [cytosol]
   Genes: SLC15A1 or SLC15A2 Closed in the default model.

2977. Transport of GluIleLys, Extracellular (MAR10806)
   H+ [extracellular] + Glutamyl-Isoleucyl-Lysine [extracellular] => H+ [cytosol] + Glutamyl-Isoleucyl-Lysine [cytosol]
   Genes: SLC15A1 or SLC15A2 Closed in the default model.

2978. Transport of GluLeu, Extracellular (MAR10807)
   H+ [extracellular] + Glutamyl-Leucine [extracellular] => H+ [cytosol] + Glutamyl-Leucine [cytosol]
   Genes: SLC15A1 or SLC15A2 Closed in the default model.

2979. Transport of GluMet, Extracellular (MAR10808)
   H+ [extracellular] + Glutamyl-Methionine [extracellular] => H+ [cytosol] + Glutamyl-Methionine [cytosol]
   Genes: SLC15A1 or SLC15A2 Closed in the default model.

2980. Transport of GluMetHis, Extracellular (MAR10809)
   H+ [extracellular] + Glutamyl-Methioninyl-Histidine [extracellular] => H+ [cytosol] + Glutamyl-Methioninyl-Histidine [cytosol]
   Genes: SLC15A1 or SLC15A2 Closed in the default model.

2981. Transport of GluThr, Extracellular (MAR10810)
   H+ [extracellular] + Glutamyl-Threonine [extracellular] => H+ [cytosol] + Glutamyl-Threonine [cytosol]
   Genes: SLC15A1 or SLC15A2 Closed in the default model.

2982. Transport of GluThrLys, Extracellular (MAR10811)
   H+ [extracellular] + Glutamyl-Threonyl-Lysine [extracellular] => H+ [cytosol] + Glutamyl-Threonyl-Lysine [cytosol]
   Genes: SLC15A1 or SLC15A2 Closed in the default model.

2983. Transport of GluTrpAla, Extracellular (MAR10812)
   H+ [extracellular] + Glutamyl-Tryptophanyl-Alanine [extracellular] <=> H+ [cytosol] + Glutamyl-Tryptophanyl-Alanine [cytosol]
   Genes: SLC15A1 or SLC15A2

2984. Transport of GlyHisAsn, Extracellular (MAR10813)
   H+ [extracellular] + Glycyl-Histidyl-Asparagine [extracellular] => H+ [cytosol] + Glycyl-Histidyl-Asparagine [cytosol]
   Genes: SLC15A1 or SLC15A2 Closed in the default model.

2985. Transport of GlyHisLys, Extracellular (MAR10814)
   H+ [extracellular] + Glycyl-Histidyl-Lysine [extracellular] => H+ [cytosol] + Glycyl-Histidyl-Lysine [cytosol]
   Genes: SLC15A1 or SLC15A2 Closed in the default model.

2986. Transport of GlyLysCys, Extracellular (MAR10815)
   H+ [extracellular] + Glycyl-Lysyl-Cysteine [extracellular] => H+ [cytosol] + Glycyl-Lysyl-Cysteine [cytosol]
   Genes: SLC15A1 or SLC15A2 Closed in the default model.

2987. Transport of GlyLysPhe, Extracellular (MAR10816)
   H+ [extracellular] + Glycyl-Lysyl-Phenylalanine [extracellular] => H+ [cytosol] + Glycyl-Lysyl-Phenylalanine [cytosol]
   Genes: SLC15A1 or SLC15A2 Closed in the default model.

2988. Transport of GlytyrLys, Extracellular (MAR10817)
   H+ [extracellular] + Glycyl-Tyrosyl-Lysine [extracellular] => H+ [cytosol] + Glycyl-Tyrosyl-Lysine [cytosol]
   Genes: SLC15A1 or SLC15A2 Closed in the default model.

2989. Transport of GlyValHis, Extracellular (MAR10818)
   H+ [extracellular] + Glycyl-Valyl-Histidine [extracellular] => H+ [cytosol] + Glycyl-Valyl-Histidine [cytosol]
   Genes: SLC15A1 or SLC15A2 Closed in the default model.

2990. Transport of HisArgCys, Extracellular (MAR10819)
   H+ [extracellular] + Histidyl-Arginyl-Cysteine [extracellular] => H+ [cytosol] + Histidyl-Arginyl-Cysteine [cytosol]
   Genes: SLC15A1 or SLC15A2 Closed in the default model.

2991. Transport of HisArgSer, Extracellular (MAR10820)
   H+ [extracellular] + Histidyl-Arginyl-Serine [extracellular] => H+ [cytosol] + Histidyl-Arginyl-Serine [cytosol]
   Genes: SLC15A1 or SLC15A2 Closed in the default model.

2992. Transport of HisAsp, Extracellular (MAR10821)
   H+ [extracellular] + Histidyl-Aspartate [extracellular] => H+ [cytosol] + Histidyl-Aspartate [cytosol]
   Genes: SLC15A1 or SLC15A2 Closed in the default model.

2993. Transport of HisCysCys, Extracellular (MAR10822)
   H+ [extracellular] + Histidyl-Cystyl-Cysteine [extracellular] => H+ [cytosol] + Histidyl-Cystyl-Cysteine [cytosol]
   Genes: SLC15A1 or SLC15A2 Closed in the default model.

2994. Transport of HisGlnAla, Extracellular (MAR10823)
   H+ [extracellular] + Histidyl-Glutaminyl-Alanine [extracellular] => H+ [cytosol] + Histidyl-Glutaminyl-Alanine [cytosol]
   Genes: SLC15A1 or SLC15A2 Closed in the default model.

2995. Transport of HisGlu, Extracellular (MAR10824)
   H+ [extracellular] + Histidyl-Glutamate [extracellular] => H+ [cytosol] + Histidyl-Glutamate [cytosol]
   Genes: SLC15A1 or SLC15A2 Closed in the default model.

2996. Transport of HisGluGln, Extracellular (MAR10825)
   H+ [extracellular] + Histidyl-Glutamyl-Glutamine [extracellular] => H+ [cytosol] + Histidyl-Glutamyl-Glutamine [cytosol]
   Genes: SLC15A1 or SLC15A2 Closed in the default model.

2997. Transport of HisGlyLys, Extracellular (MAR10826)
   H+ [extracellular] + Histidyl-Lysyl-Lysine [extracellular] => H+ [cytosol] + Histidyl-Lysyl-Lysine [cytosol]
   Genes: SLC15A1 or SLC15A2 Closed in the default model.

2998. Transport of HisHisLys, Extracellular (MAR10827)
   H+ [extracellular] + Histidyl-Histidyl-Lysine [extracellular] => H+ [cytosol] + Histidyl-Histidyl-Lysine [cytosol]
   Genes: SLC15A1 or SLC15A2 Closed in the default model.

2999. Transport of HisLysAla, Extracellular (MAR10828)
   H+ [extracellular] + Histidyl-Lysyl-Alanine [extracellular] => H+ [cytosol] + Histidyl-Lysyl-Alanine [cytosol]
   Genes: SLC15A1 or SLC15A2 Closed in the default model.

3000. Transport of HisLysGlu, Extracellular (MAR10829)
   H+ [extracellular] + Histidyl-Lysyl-Glutamate [extracellular] => H+ [cytosol] + Histidyl-Lysyl-Glutamate [cytosol]
   Genes: SLC15A1 or SLC15A2 Closed in the default model.

3001. Transport of HisLysIle, Extracellular (MAR10830)
   H+ [extracellular] + Histidyl-Lysyl-Isoleucine [extracellular] => H+ [cytosol] + Histidyl-Lysyl-Isoleucine [cytosol]
   Genes: SLC15A1 or SLC15A2 Closed in the default model.

3002. Transport of HisLysThr, Extracellular (MAR10831)
   H+ [extracellular] + Histidyl-Lysyl-Threonine [extracellular] => H+ [cytosol] + Histidyl-Lysyl-Threonine [cytosol]
   Genes: SLC15A1 or SLC15A2 Closed in the default model.

3003. Transport of HisLysVal, Extracellular (MAR10832)
   H+ [extracellular] + Histidyl-Lysyl-Valine [extracellular] => H+ [cytosol] + Histidyl-Lysyl-Valine [cytosol]
   Genes: SLC15A1 or SLC15A2 Closed in the default model.

3004. Transport of HisMet, Extracellular (MAR10833)
   H+ [extracellular] + Histidyl-Methionine [extracellular] => H+ [cytosol] + Histidyl-Methionine [cytosol]
   Genes: SLC15A1 or SLC15A2 Closed in the default model.

3005. Transport of HisMetGln, Extracellular (MAR10834)
   H+ [extracellular] + Histidyl-Methionyl-Glutamine [extracellular] => H+ [cytosol] + Histidyl-Methionyl-Glutamine [cytosol]
   Genes: SLC15A1 or SLC15A2 Closed in the default model.

3006. Transport of HisPheArg, Extracellular (MAR10835)
   H+ [extracellular] + Histidyl-Phenylalanyl-Arginine [extracellular] => H+ [cytosol] + Histidyl-Phenylalanyl-Arginine [cytosol]
   Genes: SLC15A1 or SLC15A2 Closed in the default model.

3007. Transport of HisProLys, Extracellular (MAR10836)
   H+ [extracellular] + Histidyl-Prolyl-Lysine [extracellular] => H+ [cytosol] + Histidyl-Prolyl-Lysine [cytosol]
   Genes: SLC15A1 or SLC15A2 Closed in the default model.

3008. Transport of HisTrpHis, Extracellular (MAR10837)
   H+ [extracellular] + Histidyl-Tryptophanyl-Histidine [extracellular] => H+ [cytosol] + Histidyl-Tryptophanyl-Histidine [cytosol]
   Genes: SLC15A1 or SLC15A2 Closed in the default model.

3009. Transport of IleArgIle, Extracellular (MAR10838)
   H+ [extracellular] + Isoleucyl-Arginyl-Isoleucine [extracellular] => H+ [cytosol] + Isoleucyl-Arginyl-Isoleucine [cytosol]
   Genes: SLC15A1 or SLC15A2 Closed in the default model.

3010. Transport of IleAsnHis, Extracellular (MAR10839)
   H+ [extracellular] + Isoleucyl-Asparaginyl-Histidine [extracellular] => H+ [cytosol] + Isoleucyl-Asparaginyl-Histidine [cytosol]
   Genes: SLC15A1 or SLC15A2 Closed in the default model.

3011. Transport of IleAsp, Extracellular (MAR10840)
   H+ [extracellular] + Isolecyl-Aspartate [extracellular] => H+ [cytosol] + Isolecyl-Aspartate [cytosol]
   Genes: SLC15A1 or SLC15A2 Closed in the default model.

3012. Transport of IleGlnGlu, Extracellular (MAR10841)
   H+ [extracellular] + Isolecyl-Glutaminyl-Glutamate [extracellular] => H+ [cytosol] + Isolecyl-Glutaminyl-Glutamate [cytosol]
   Genes: SLC15A1 or SLC15A2 Closed in the default model.

3013. Transport of IleGlyArg, Extracellular (MAR10842)
   H+ [extracellular] + Isolecyl-Glycyl-Arginine [extracellular] => H+ [cytosol] + Isolecyl-Glycyl-Arginine [cytosol]
   Genes: SLC15A1 or SLC15A2 Closed in the default model.

3014. Transport of IleProLys, Extracellular (MAR10843)
   H+ [extracellular] + Isolecyl-Prolyl-Lysine [extracellular] => H+ [cytosol] + Isolecyl-Prolyl-Lysine [cytosol]
   Genes: SLC15A1 or SLC15A2 Closed in the default model.

3015. Transport of IleSerArg, Extracellular (MAR10844)
   H+ [extracellular] + Isolecyl-Seryl-Arginine [extracellular] => H+ [cytosol] + Isolecyl-Seryl-Arginine [cytosol]
   Genes: SLC15A1 or SLC15A2 Closed in the default model.

3016. Transport of IleTrptyr, Extracellular (MAR10845)
   H+ [extracellular] + Isolecyl-Tryptophanyl-Tyrosine [extracellular] => H+ [cytosol] + Isolecyl-Tryptophanyl-Tyrosine [cytosol]
   Genes: SLC15A1 or SLC15A2 Closed in the default model.

3017. Transport of LeuAlaArg, Extracellular (MAR10846)
   H+ [extracellular] + Leucyl-Alanyl-Arginine [extracellular] => H+ [cytosol] + Leucyl-Alanyl-Arginine [cytosol]
   Genes: SLC15A1 or SLC15A2 Closed in the default model.

3018. Transport of LeuAsnAsp, Extracellular (MAR10847)
   H+ [extracellular] + Leucyl-Asparaginyl-Aspartate [extracellular] => H+ [cytosol] + Leucyl-Asparaginyl-Aspartate [cytosol]
   Genes: SLC15A1 or SLC15A2 Closed in the default model.

3019. Transport of LeuAspLys, Extracellular (MAR10848)
   H+ [extracellular] + Leucyl-Aspartyl-Lysine [extracellular] => H+ [cytosol] + Leucyl-Aspartyl-Lysine [cytosol]
   Genes: SLC15A1 or SLC15A2 Closed in the default model.

3020. Transport of LeuLeuTrp, Extracellular (MAR10849)
   H+ [extracellular] + Leucyl-Leucyl-Tryptophan [extracellular] => H+ [cytosol] + Leucyl-Leucyl-Tryptophan [cytosol]
   Genes: SLC15A1 or SLC15A2 Closed in the default model.

3021. Transport of LeuPro, Extracellular (MAR10850)
   H+ [extracellular] + Leucyl-Proline [extracellular] => H+ [cytosol] + Leucyl-Proline [cytosol]
   Genes: SLC15A1 or SLC15A2 Closed in the default model.

3022. Transport of LeuProArg, Extracellular (MAR10851)
   H+ [extracellular] + Leucyl-Prolyl-Arginine [extracellular] => H+ [cytosol] + Leucyl-Prolyl-Arginine [cytosol]
   Genes: SLC15A1 or SLC15A2 Closed in the default model.

3023. Transport of LeuSerTrp, Extracellular (MAR10852)
   H+ [extracellular] + Leucyl-Seryl-Tryptophan [extracellular] => H+ [cytosol] + Leucyl-Seryl-Tryptophan [cytosol]
   Genes: SLC15A1 or SLC15A2 Closed in the default model.

3024. Transport of LeuTrp, Extracellular (MAR10853)
   H+ [extracellular] + Leucyl-Tryptophan [extracellular] => H+ [cytosol] + Leucyl-Tryptophan [cytosol]
   Genes: SLC15A1 or SLC15A2 Closed in the default model.

3025. Transport of LeuTrpArg, Extracellular (MAR10854)
   H+ [extracellular] + Leucyl-Tryptophanyl-Arginine [extracellular] => H+ [cytosol] + Leucyl-Tryptophanyl-Arginine [cytosol]
   Genes: SLC15A1 or SLC15A2 Closed in the default model.

3026. Transport of Leutyrtyr, Extracellular (MAR10855)
   H+ [extracellular] + Leucyl-Tyrosyl-Tyrosine [extracellular] => H+ [cytosol] + Leucyl-Tyrosyl-Tyrosine [cytosol]
   Genes: SLC15A1 or SLC15A2 Closed in the default model.

3027. Transport of LeuVal, Extracellular (MAR10856)
   H+ [extracellular] + Leucyl-Valine [extracellular] => H+ [cytosol] + Leucyl-Valine [cytosol]
   Genes: SLC15A1 or SLC15A2 Closed in the default model.

3028. Transport of LysArgLeu, Extracellular (MAR10857)
   H+ [extracellular] + Lysyl-Arginyl-Leucine [extracellular] => H+ [cytosol] + Lysyl-Arginyl-Leucine [cytosol]
   Genes: SLC15A1 or SLC15A2 Closed in the default model.

3029. Transport of LysCysHis, Extracellular (MAR10858)
   H+ [extracellular] + Lysyl-Cysteinyl-Histidine [extracellular] => H+ [cytosol] + Lysyl-Cysteinyl-Histidine [cytosol]
   Genes: SLC15A1 or SLC15A2 Closed in the default model.

3030. Transport of LysGlnPhe, Extracellular (MAR10859)
   H+ [extracellular] + Lysyl-Glutaminyl-Phenylalanine [extracellular] => H+ [cytosol] + Lysyl-Glutaminyl-Phenylalanine [cytosol]
   Genes: SLC15A1 or SLC15A2 Closed in the default model.

3031. Transport of LysGluGlu, Extracellular (MAR10860)
   H+ [extracellular] + Lysyl-Glutamyl-Glutamate [extracellular] <=> H+ [cytosol] + Lysyl-Glutamyl-Glutamate [cytosol]
   Genes: SLC15A1 or SLC15A2

3032. Transport of LysLysLys, Extracellular (MAR10861)
   H+ [extracellular] + Lysyl-Lysyl-Lysine [extracellular] => H+ [cytosol] + Lysyl-Lysyl-Lysine [cytosol]
   Genes: SLC15A1 or SLC15A2 Closed in the default model.

3033. Transport of LysPheIle, Extracellular (MAR10862)
   H+ [extracellular] + Lysyl-Phenylalanyl-Isoleucine [extracellular] => H+ [cytosol] + Lysyl-Phenylalanyl-Isoleucine [cytosol]
   Genes: SLC15A1 or SLC15A2 Closed in the default model.

3034. Transport of LysTrpArg, Extracellular (MAR10863)
   H+ [extracellular] + Lysyl-Tryptophanyl-Arginine [extracellular] => H+ [cytosol] + Lysyl-Tryptophanyl-Arginine [cytosol]
   Genes: SLC15A1 or SLC15A2 Closed in the default model.

3035. Transport of LystyrIle, Extracellular (MAR10864)
   H+ [extracellular] + Lysyl-Tyrosyl-Isoleucine [extracellular] => H+ [cytosol] + Lysyl-Tyrosyl-Isoleucine [cytosol]
   Genes: SLC15A1 or SLC15A2 Closed in the default model.

3036. Transport of LysValPhe, Extracellular (MAR10865)
   H+ [extracellular] + Lysyl-Valyl-Phenylalanine [extracellular] => H+ [cytosol] + Lysyl-Valyl-Phenylalanine [cytosol]
   Genes: SLC15A1 or SLC15A2 Closed in the default model.

3037. Transport of LysValTrp, Extracellular (MAR10866)
   H+ [extracellular] + Lysyl-Valyl-Tryptophan [extracellular] => H+ [cytosol] + Lysyl-Valyl-Tryptophan [cytosol]
   Genes: SLC15A1 or SLC15A2 Closed in the default model.

3038. Transport of MetArgLeu, Extracellular (MAR10867)
   H+ [extracellular] + Methionyl-Arginyl-Leucine [extracellular] => H+ [cytosol] + Methionyl-Arginyl-Leucine [cytosol]
   Genes: SLC15A1 or SLC15A2 Closed in the default model.

3039. Transport of MetAsntyr, Extracellular (MAR10868)
   H+ [extracellular] + Methionyl-Asparaginyl-Tyrosine [extracellular] => H+ [cytosol] + Methionyl-Asparaginyl-Tyrosine [cytosol]
   Genes: SLC15A1 or SLC15A2 Closed in the default model.

3040. Transport of MetGlntyr, Extracellular (MAR10869)
   H+ [extracellular] + Methionyl-Glutaminyl-Tyrosine [extracellular] => H+ [cytosol] + Methionyl-Glutaminyl-Tyrosine [cytosol]
   Genes: SLC15A1 or SLC15A2 Closed in the default model.

3041. Transport of MetGlyArg, Extracellular (MAR10870)
   H+ [extracellular] + Methionyl-Glycyl-Arginine [extracellular] => H+ [cytosol] + Methionyl-Glycyl-Arginine [cytosol]
   Genes: SLC15A1 or SLC15A2 Closed in the default model.

3042. Transport of MetHisLys, Extracellular (MAR10871)
   H+ [extracellular] + Methionyl-Histidyl-Lysine [extracellular] => H+ [cytosol] + Methionyl-Histidyl-Lysine [cytosol]
   Genes: SLC15A1 or SLC15A2 Closed in the default model.

3043. Transport of MetMetIle, Extracellular (MAR10872)
   H+ [extracellular] + Methionyl-Methionyl-Isoleucine [extracellular] => H+ [cytosol] + Methionyl-Methionyl-Isoleucine [cytosol]
   Genes: SLC15A1 or SLC15A2 Closed in the default model.

3044. Transport of MetPheArg, Extracellular (MAR10873)
   H+ [extracellular] + Methionyl-Phenylalanyl-Arginine [extracellular] => H+ [cytosol] + Methionyl-Phenylalanyl-Arginine [cytosol]
   Genes: SLC15A1 or SLC15A2 Closed in the default model.

3045. Transport of MetTrpPhe, Extracellular (MAR10874)
   H+ [extracellular] + Methionyl-Tryptophanyl-Phenylalanine [extracellular] => H+ [cytosol] + Methionyl-Tryptophanyl-Phenylalanine [cytosol]
   Genes: SLC15A1 or SLC15A2 Closed in the default model.

3046. Transport of PheAsnMet, Extracellular (MAR10875)
   H+ [extracellular] + Phenylalanyl-Asparaginyl-Methionine [extracellular] => H+ [cytosol] + Phenylalanyl-Asparaginyl-Methionine [cytosol]
   Genes: SLC15A1 or SLC15A2 Closed in the default model.

3047. Transport of PheAsp, Extracellular (MAR10876)
   H+ [extracellular] + Phenylalanyl-Aspartate [extracellular] => H+ [cytosol] + Phenylalanyl-Aspartate [cytosol]
   Genes: SLC15A1 or SLC15A2 Closed in the default model.

3048. Transport of PheGlnPhe, Extracellular (MAR10877)
   H+ [extracellular] + Phenylalanyl-Glutaminyl-Phenylalanine [extracellular] => H+ [cytosol] + Phenylalanyl-Glutaminyl-Phenylalanine [cytosol]
   Genes: SLC15A1 or SLC15A2 Closed in the default model.

3049. Transport of PheLeu, Extracellular (MAR10878)
   H+ [extracellular] + Phenylalanyl-Leucine [extracellular] => H+ [cytosol] + Phenylalanyl-Leucine [cytosol]
   Genes: SLC15A1 or SLC15A2 Closed in the default model.

3050. Transport of PheLeuAsp, Extracellular (MAR10879)
   H+ [extracellular] + Phenylalanyl-Leucyl-Aspartate [extracellular] => H+ [cytosol] + Phenylalanyl-Leucyl-Aspartate [cytosol]
   Genes: SLC15A1 or SLC15A2 Closed in the default model.

3051. Transport of PheLeuHis, Extracellular (MAR10880)
   H+ [extracellular] + Phenylalanyl-Leucyl-Histidine [extracellular] => H+ [cytosol] + Phenylalanyl-Leucyl-Histidine [cytosol]
   Genes: SLC15A1 or SLC15A2 Closed in the default model.

3052. Transport of PheLysAla, Extracellular (MAR10881)
   H+ [extracellular] + Phenylalanyl-Lysyl-Alanine [extracellular] => H+ [cytosol] + Phenylalanyl-Lysyl-Alanine [cytosol]
   Genes: SLC15A1 or SLC15A2 Closed in the default model.

3053. Transport of PheLysPro, Extracellular (MAR10882)
   H+ [extracellular] + Phenylalanyl-Lysyl-Proline [extracellular] => H+ [cytosol] + Phenylalanyl-Lysyl-Proline [cytosol]
   Genes: SLC15A1 or SLC15A2 Closed in the default model.

3054. Transport of PhePhe, Extracellular (MAR10883)
   H+ [extracellular] + Phenylalanyl-Phenylalanine [extracellular] => H+ [cytosol] + Phenylalanyl-Phenylalanine [cytosol]
   Genes: SLC15A1 or SLC15A2 Closed in the default model.

3055. Transport of PhePheAsn, Extracellular (MAR10884)
   H+ [extracellular] + Phenylalanyl-Phenylalaninyl-Asparagine [extracellular] => H+ [cytosol] + Phenylalanyl-Phenylalaninyl-Asparagine [cytosol]
   Genes: SLC15A1 or SLC15A2 Closed in the default model.

3056. Transport of PhePheThr, Extracellular (MAR10885)
   H+ [extracellular] + Phenylalanyl-Phenylalaninyl-Threonine [extracellular] => H+ [cytosol] + Phenylalanyl-Phenylalaninyl-Threonine [cytosol]
   Genes: SLC15A1 or SLC15A2 Closed in the default model.

3057. Transport of PheProArg, Extracellular (MAR10886)
   H+ [extracellular] + Phenylalanyl-Prolyl-Arginine [extracellular] => H+ [cytosol] + Phenylalanyl-Prolyl-Arginine [cytosol]
   Genes: SLC15A1 or SLC15A2 Closed in the default model.

3058. Transport of PheSerTrp, Extracellular (MAR10887)
   H+ [extracellular] + Phenylalanyl-Seryl-Tryptophan [extracellular] => H+ [cytosol] + Phenylalanyl-Seryl-Tryptophan [cytosol]
   Genes: SLC15A1 or SLC15A2 Closed in the default model.

3059. Transport of PheThrLys, Extracellular (MAR10888)
   H+ [extracellular] + Phenylalanyl-Threonyl-Lysine [extracellular] => H+ [cytosol] + Phenylalanyl-Threonyl-Lysine [cytosol]
   Genes: SLC15A1 or SLC15A2 Closed in the default model.

3060. Transport of PheTrpLeu, Extracellular (MAR10889)
   H+ [extracellular] + Phenylalanyl-Tryptophanyl-Leucine [extracellular] => H+ [cytosol] + Phenylalanyl-Tryptophanyl-Leucine [cytosol]
   Genes: SLC15A1 or SLC15A2 Closed in the default model.

3061. Transport of Phetyr, Extracellular (MAR10890)
   H+ [extracellular] + Phenylalanyl-Tyrosine [extracellular] => H+ [cytosol] + Phenylalanyl-Tyrosine [cytosol]
   Genes: SLC15A1 or SLC15A2 Closed in the default model.

3062. Transport of PhetyrGln, Extracellular (MAR10891)
   H+ [extracellular] + Phenylalanyl-Tyrosinyl-Glutamine [extracellular] => H+ [cytosol] + Phenylalanyl-Tyrosinyl-Glutamine [cytosol]
   Genes: SLC15A1 or SLC15A2 Closed in the default model.

3063. Transport of PhetyrLys, Extracellular (MAR10892)
   H+ [extracellular] + Phenylalanyl-Tyrosinyl-Lysine [extracellular] => H+ [cytosol] + Phenylalanyl-Tyrosinyl-Lysine [cytosol]
   Genes: SLC15A1 or SLC15A2 Closed in the default model.

3064. Transport of ProArgAsp, Extracellular (MAR10893)
   H+ [extracellular] + Prolyl-Arginyl-Aspartate [extracellular] => H+ [cytosol] + Prolyl-Arginyl-Aspartate [cytosol]
   Genes: SLC15A1 or SLC15A2 Closed in the default model.

3065. Transport of ProArgCys, Extracellular (MAR10894)
   H+ [extracellular] + Prolyl-Arginyl-Cysteine [extracellular] => H+ [cytosol] + Prolyl-Arginyl-Cysteine [cytosol]
   Genes: SLC15A1 or SLC15A2 Closed in the default model.

3066. Transport of ProAsnCys, Extracellular (MAR10895)
   H+ [extracellular] + Prolyl-Asparaginyl-Cysteine [extracellular] => H+ [cytosol] + Prolyl-Asparaginyl-Cysteine [cytosol]
   Genes: SLC15A1 or SLC15A2 Closed in the default model.

3067. Transport of ProCys, Extracellular (MAR10896)
   H+ [extracellular] + Prolyl-Cysteine [extracellular] => H+ [cytosol] + Prolyl-Cysteine [cytosol]
   Genes: SLC15A1 or SLC15A2 Closed in the default model.

3068. Transport of ProGlnPro, Extracellular (MAR10897)
   H+ [extracellular] + Prolyl-Glutaminyl-Proline [extracellular] => H+ [cytosol] + Prolyl-Glutaminyl-Proline [cytosol]
   Genes: SLC15A1 or SLC15A2 Closed in the default model.

3069. Transport of ProGluLys, Extracellular (MAR10898)
   H+ [extracellular] + Prolyl-Glutamatsyl-Lysine [extracellular] => H+ [cytosol] + Prolyl-Glutamatsyl-Lysine [cytosol]
   Genes: SLC15A1 or SLC15A2 Closed in the default model.

3070. Transport of ProHis, Extracellular (MAR10899)
   H+ [extracellular] + Prolyl-Histidine [extracellular] => H+ [cytosol] + Prolyl-Histidine [cytosol]
   Genes: SLC15A1 or SLC15A2 Closed in the default model.

3071. Transport of ProHistyr, Extracellular (MAR10900)
   H+ [extracellular] + Prolyl-Histidyl-Tyrosine [extracellular] <=> H+ [cytosol] + Prolyl-Histidyl-Tyrosine [cytosol]
   Genes: SLC15A1 or SLC15A2

3072. Transport of ProLeuArg, Extracellular (MAR10901)
   H+ [extracellular] + Prolyl-Leucyl-Arginine [extracellular] => H+ [cytosol] + Prolyl-Leucyl-Arginine [cytosol]
   Genes: SLC15A1 or SLC15A2 Closed in the default model.

3073. Transport of ProLysPro, Extracellular (MAR10902)
   H+ [extracellular] + Prolyl-Lysyl-Proline [extracellular] => H+ [cytosol] + Prolyl-Lysyl-Proline [cytosol]
   Genes: SLC15A1 or SLC15A2 Closed in the default model.

3074. Transport of ProPhe, Extracellular (MAR10903)
   H+ [extracellular] + Prolyl-Phenylalanine [extracellular] => H+ [cytosol] + Prolyl-Phenylalanine [cytosol]
   Genes: SLC15A1 or SLC15A2 Closed in the default model.

3075. Transport of ProProArg, Extracellular (MAR10904)
   H+ [extracellular] + Prolyl-Prolyl-Arginine [extracellular] => H+ [cytosol] + Prolyl-Prolyl-Arginine [cytosol]
   Genes: SLC15A1 or SLC15A2 Closed in the default model.

3076. Transport of ProProPro, Extracellular (MAR10905)
   H+ [extracellular] + Prolyl-Prolyl-Proline [extracellular] => H+ [cytosol] + Prolyl-Prolyl-Proline [cytosol]
   Genes: SLC15A1 or SLC15A2 Closed in the default model.

3077. Transport of ProTrpLys, Extracellular (MAR10906)
   H+ [extracellular] + Prolyl-Tryptophanyl-Lysine [extracellular] => H+ [cytosol] + Prolyl-Tryptophanyl-Lysine [cytosol]
   Genes: SLC15A1 or SLC15A2 Closed in the default model.

3078. Transport of ProTrpThr, Extracellular (MAR10907)
   H+ [extracellular] + Prolyl-Tryptophanyl-Threonine [extracellular] => H+ [cytosol] + Prolyl-Tryptophanyl-Threonine [cytosol]
   Genes: SLC15A1 or SLC15A2 Closed in the default model.

3079. Transport of ProValGln, Extracellular (MAR10908)
   H+ [extracellular] + Prolyl-Valyl-Glutamine [extracellular] => H+ [cytosol] + Prolyl-Valyl-Glutamine [cytosol]
   Genes: SLC15A1 or SLC15A2 Closed in the default model.